models (egreen18/LrGG_GEM): Peptidoglycan biosynthesis
Organism: an organism or community that the file does not name
5 reactions and 3 genes.
The model file names no subsystems; reactions are grouped by the subsystem or pathway that their identifiers have in BiGG, VMH, KEGG or MetaCyc, so a group may be only a fragment of its pathway.

- H2O + Bactoprenyl diphosphate -> 2 H+ + Phosphate + Undecaprenylphosphate in the cytosol. Undecaprenyl-diphosphate phosphohydrolase (EC 3.6.1.27), encoded by G_LGG_RS04185.
- Undecaprenylphosphate + UDPMurAc(oyl-L-Ala-D-gamma-Glu-L-Lys-D-Ala-D-Ala) <-> UMP + MurAc(oyl-L-Ala-D-gamma-Glu-L-Lys-D-Ala-D-Ala)-diphospho- undecaprenol in the cytosol. UDPMurAc(oyl-L-Ala-D-gamma-Glu-L-Lys-D-Ala-D-Ala):undecaprenyl-phosphate phospho-N-acetylmuramoyl-pentapeptide-transferase (EC 2.7.8.13), encoded by G_LGG_RS06150.
- Undecaprenylphosphate + UDP-N-acetylmuramoyl-L-alanyl-D-glutamyl-6-carboxy-L-lysyl-D-alanyl- D-alanine <-> Undecaprenyl-diphospho-N-acetylmuramoyl-L-alanyl-D-glutamyl-meso-2-6-diaminopimeloyl-D-alanyl-D-alanine + UMP in the cytosol. UDP-N-acetylmuramoyl-L-alanyl-gamma-D-glutamyl-meso-2,6-diaminopimeloyl-D-alanyl-D-alanine:undecaprenyl-phosphate phospho-N-acetylmuramoyl-pentapeptide-transferase (EC 2.7.8.13), encoded by G_LGG_RS06150.
- UDP-N-acetylglucosamine + Undecaprenyl-diphospho-N-acetylmuramoyl-L-alanyl-D-glutamyl-meso-2-6-diaminopimeloyl-D-alanyl-D-alanine <-> UDP + Undecaprenyl-diphospho-N-acetylmuramoyl--N-acetylglucosamine-L-ala-D-glu-meso-2-6-diaminopimeloyl-D-ala-D-ala in the cytosol. UDP-N-acetyl-D-glucosamine:undecaprenyl-diphospho-N-acetylmuramoyl-L-alanyl-gamma-D-glutamyl-meso-2,6-diaminopimeloyl-D-alanyl-D-alanine 4-beta-N-acetylglucosaminlytransferase (EC 2.4.1.227), encoded by G_LGG_RS06160.
- UDP-N-acetylglucosamine + MurAc(oyl-L-Ala-D-gamma-Glu-L-Lys-D-Ala-D-Ala)-diphospho- undecaprenol <-> UDP + Undecaprenyl-diphospho-N-acetylmuramoyl-(N-acetylglucosamine)-L-alanyl-gamma-D-glutamyl-L-lysyl-D-alanyl-D-alanine in the cytosol. UDP-N-acetyl-D-glucosamine:N-acetyl-alpha-D-muramyl(oyl-L-Ala-gamma-D-Glu-L-Lys-D-Ala-D-Ala)-diphosphoundecaprenol 4-beta-N-acetylglucosaminlytransferase (EC 2.4.1.227), encoded by G_LGG_RS06160.

Genes: G_LGG_RS06160, G_LGG_RS06150, G_LGG_RS04185